Galactose metabolism in Halanaerobium hydrogeniformans
Subsystem of KBase model GCF_000166415.1, a genome-scale metabolic model of Halanaerobium hydrogeniformans. It holds 4 reactions and 11 genes.
The model file names no subsystems; reactions are grouped by the subsystem or pathway that their identifiers have in BiGG, VMH, KEGG or MetaCyc, so a group may be only a fragment of its pathway.

1. ATP:D-tagatose-6-phosphate 1-phosphotransferase (rxn02314_c0), EC 2.7.1.11, 2.7.1.144, 2.7.1.56
   ATP + D-Tagatose 6-phosphate <=> ADP + H+ + D-Tagatose 1,6-biphosphate  (cytosol)
   Genes: (HALSA_RS07630 and HALSA_RS02085 and HALSA_RS05915 and HALSA_RS00125) or (HALSA_RS09260 and HALSA_RS01580)
   KEGG R03236

2. UDPglucose 4-epimerase (rxn00214_c0), EC 5.1.3.2
   UDP-glucose <=> UDP-galactose  (cytosol)
   Genes: HALSA_RS02960 and HALSA_RS00615
   KEGG R00291

3. UTP:alpha-D-galactose-1-phosphate uridylyltransferase (rxn00355_c0), EC 2.7.7.10
   UTP + D-Galactose 1-phosphate <=> PPi + UDP-galactose  (cytosol)
   Genes: HALSA_RS00625 and HALSA_RS02555
   KEGG R00502

4. ATP:D-galactose 1-phosphotransferase (rxn00808_c0), EC 2.7.1.6
   ATP + Galactose <=> ADP + H+ + D-Galactose 1-phosphate  (cytosol)
   Genes: HALSA_RS00620
   KEGG R01092